A KEGG organism pathway
Organism: Streptococcus pneumoniae gamPNI0373 (virulent serotype 1) (Prokaryotes > Bacteria > Bacilli > Streptococcus)
Derived from the reference map by orthology, which does not show that the pathway is active here.

Genes
HMPREF1038_01653: D-alanine--D-alanine ligase [K01921; EC 6.3.2.4]
HMPREF1038_01678: alanine racemase [K01775; EC 5.1.1.1]
HMPREF1038_01652: UDP-N-acetylmuramoylalanyl-D-glutamyl-2,6-diaminopimelate--D-alanyl-D-alanyl ligase [K01929; EC 6.3.2.10]
mraY (HMPREF1038_00385): phospho-N-acetylmuramoyl-pentapeptide-transferase [K01000; EC 2.7.8.13]
murG (HMPREF1038_00714): UDP-muramoylpentapeptide beta-N-acetylglucosaminyltransferase [K02563; EC 2.4.1.227]
HMPREF1038_00652: putative lipoprotein [K07260; EC 3.4.17.14]

The pathway described above: Vancomycin resistance - Streptococcus pneumoniae gamPNI0373 (virulent serotype 1)
KEGG pathway spng01502
Class: Human Diseases > Drug resistance: antimicrobial
